One subsystem of iJSPcarbinolicus (Fxe/biomodels), a genome-scale metabolic model of an organism or community that the file does not name: 8 reactions and 18 genes.
The model file names no subsystems; reactions are grouped by the subsystem or pathway that their identifiers have in BiGG, VMH, KEGG or MetaCyc, so a group may be only a fragment of its pathway.

reaction | equation | compartment | EC | gene rule | PMID
alcohol dehydrogenase (ethanol: NAD) | Ethanol + NAD+ ⇌ Acetaldehyde + H+ + NADH | several | 1.1.1.1, 1.1.1.71 | Pcar_0251 or Pcar_2506 or Pcar_0255 or Pcar_1594 or Pcar_2848 or Pcar_2847 | -
acetaldehyde dehydrogenase (acetylating) | Acetaldehyde + CoA + NAD+ ⇌ Acetyl-CoA + H+ + NADH | several | 1.2.1.10 | Pcar_2758 or Pcar_1246 or Pcar_2851 | -
acetyl-CoA hydrolase | Acetyl-CoA + H2O → Acetate + CoA + H+ | several | 3.1.2.1 | Pcar_2447 | -
acetate kinase | Acetate + ATP C10H12N5O13P3 ⇌ Acetyl phosphate + ADP C10H12N5O10P2 | several | 2.7.2.1, 2.7.2.15 | Pcar_0557 or Pcar_2543 or Pcar_2427 | -
phosphotransacetylase | Acetyl-CoA + Phosphate ⇌ Acetyl phosphate + CoA | several | 2.3.1.8 | Pcar_2850 or Pcar_2542 | -
acetyl-CoA synthetase | Acetate + ATP C10H12N5O13P3 + CoA → Acetyl-CoA + AMP C10H12N5O7P + Diphosphate | several | 6.2.1.1 | Pcar_1242 | -
Formate C-acetyltransferase | CoA + Pyruvate ⇌ Acetyl-CoA + Formate | several | 2.3.1.54 | Pcar_0937 | -
pyruvate decarboxylase | H+ + Pyruvate → Acetaldehyde + CO2 | several | 4.1.1.1 | Pcar_2858 | -

Subsystem: Pyruvate metabolism